Pyrimidine metabolism in Coprobacter fastidiosus NSB1
Subsystem of EMBL GEMs Coprobacter fastidiosus NSB1, a genome-scale metabolic model of Coprobacter fastidiosus NSB1. It holds 3 reactions and 3 genes.
The model file names no subsystems; reactions are grouped by the subsystem or pathway that their identifiers have in BiGG, VMH, KEGG or MetaCyc, so a group may be only a fragment of its pathway.

1. DCMP deaminase, EC 3.5.4.12
   DCMP + H+ + H2O ⇌ DUMP + Ammonium  (cytosol)
   Genes: AC0UMU_RS02285

2. ITP:cytidine 5'-phosphotransferase, EC 2.7.1.48
   Cytidine + ITP → CMP + H+ + IDP  (cytosol)
   Genes: udk

3. Uridine kinase (ITP:Uridine), EC 2.7.1.48
   ITP + Uridine → H+ + IDP + UMP  (cytosol)
   Genes: udk or WP_022602961.1